Generic genome-scale metabolic model of Homo sapiens (QuantitativeBiology/ai-hackathon-humangem): Transport reactions (part 3 of 23)
Organism: Homo sapiens
4018 reactions and 538 genes.

283. transport of arginine and histidine (cytosol to mitochondria) (MAR06309)
   arginine [mitochondria] + H+ [cytosol] + histidine [cytosol] => arginine [cytosol] + H+ [mitochondria] + histidine [mitochondria]
   Genes: SLC25A2
   Evidence: PMID 14598172

284. transport of arginine and histidine (cytosol to mitochondria) (MAR06310)
   arginine [cytosol] + H+ [inner mitochondria] + histidine [mitochondria] => arginine [mitochondria] + H+ [mitochondria] + histidine [cytosol]
   Genes: SLC25A2
   Evidence: PMID 14598172

285. transport of arginine and citrulline (cytosol to mitochondria) (MAR06311)
   arginine [mitochondria] + citrulline [cytosol] + H+ [cytosol] => arginine [cytosol] + citrulline [mitochondria] + H+ [mitochondria]
   Genes: SLC25A2
   Evidence: PMID 14598172

286. transport of arginine and citrulline (cytosol to mitochondria) (MAR06312)
   arginine [cytosol] + citrulline [mitochondria] + H+ [inner mitochondria] => arginine [mitochondria] + citrulline [cytosol] + H+ [mitochondria]
   Genes: SLC25A2
   Evidence: PMID 14598172

287. Citrulline Mitochondrial Transport via Proton Antiport (MAR00124), EC 3.2.1.14
   citrulline [mitochondria] <=> citrulline [cytosol]
   Genes: SLC25A15 or SLC25A2
   Evidence: PMID 14598172

288. Amino Acid-Polyamine-Organocation (Apc) Tcdb:2.A.3.8.15 (MAR02226)
   citrulline [cytosol] + ornithine [extracellular] <=> citrulline [extracellular] + ornithine [cytosol]
   Genes: SLC7A9
   Evidence: PMID 14770309, 14770310

289. transport of citrulline (cytosol to extracellular) (MAR04849)
   citrulline [cytosol] <=> citrulline [extracellular]
   Genes: SLC7A2
   Evidence: PMID 14770310, 11004451, 15465786, 16082501, 17466261, 7718542, 10049700, 10072483, 10391915, 10574970, 11311135, 11389679, 11557028, 11564694, 11742812, 11827462, 12117417, 12824232, 14574404, 7690540, 9751058, 9759917, 12883891, 16288981, 1904693, 4424190, 6432599, 9868191

290. transport of citrulline and ornithine (cytosol to extracellular) (MAR04995)
   citrulline [extracellular] + H+ [extracellular] + ornithine [cytosol] => citrulline [cytosol] + H+ [cytosol] + ornithine [extracellular]
   Evidence: PMID 14770309, 14770310

291. Mitochondrial Carrier (Mc) Tcdb:2.A.29.19.1 (MAR02271)
   citrulline [cytosol] + ornithine [mitochondria] => citrulline [mitochondria] + ornithine [cytosol]
   Genes: SLC25A2
   Evidence: PMID 14770309, 14770310

292. transport of citrulline and lysine (cytosol to mitochondria) (MAR06306)
   citrulline [mitochondria] + H+ [inner mitochondria] + lysine [cytosol] => citrulline [cytosol] + H+ [mitochondria] + lysine [mitochondria]
   Genes: SLC25A2
   Evidence: PMID 14598172

293. transport of citrulline and lysine (cytosol to extracellular) (MAR05581)
   citrulline [cytosol] + lysine [extracellular] <=> citrulline [extracellular] + lysine [cytosol]
   Genes: SLC7A6 or SLC7A5
   Evidence: PMID 14770309, 14770310

294. transport of citrulline and histidine (cytosol to extracellular) (MAR05586)
   citrulline [cytosol] + histidine [extracellular] <=> citrulline [extracellular] + histidine [cytosol]
   Genes: SLC7A6 or SLC7A5
   Evidence: PMID 14770309, 14770310

295. transport of citrulline and glycine (cytosol to extracellular) (MAR05971)
   citrulline [extracellular] + glycine [cytosol] => citrulline [cytosol] + glycine [extracellular]
   Genes: SLC7A9 and SLC7A6 and SLC3A1
   Evidence: PMID 14770309, 14770310

296. transport of alanine and citrulline (cytosol to extracellular) (MAR05836)
   alanine [extracellular] + citrulline [cytosol] + Na+ [extracellular] => alanine [cytosol] + citrulline [extracellular] + Na+ [cytosol]
   Genes: SLC7A6
   Evidence: PMID 14770309, 14770310

297. transport of citrulline and glutamine (cytosol to extracellular) (MAR05973)
   citrulline [extracellular] + glutamine [cytosol] => citrulline [cytosol] + glutamine [extracellular]
   Genes: SLC7A9 and SLC7A6 and SLC3A1
   Evidence: PMID 14770309, 14770310

298. transport of citrulline and glutamine (cytosol to extracellular) (MAR05841)
   citrulline [cytosol] + glutamine [extracellular] + Na+ [extracellular] => citrulline [extracellular] + glutamine [cytosol] + Na+ [cytosol]
   Genes: SLC7A6
   Evidence: PMID 14770309, 14770310

299. transport of citrulline and serine (cytosol to extracellular) (MAR05974)
   citrulline [extracellular] + serine [cytosol] => citrulline [cytosol] + serine [extracellular]
   Genes: SLC7A9 and SLC7A6 and SLC3A1
   Evidence: PMID 14770309, 14770310

300. transport of citrulline and serine (cytosol to extracellular) (MAR05846)
   citrulline [cytosol] + Na+ [extracellular] + serine [extracellular] => citrulline [extracellular] + Na+ [cytosol] + serine [cytosol]
   Genes: SLC7A6
   Evidence: PMID 14770309, 14770310

301. transport of citrulline and methionine (cytosol to extracellular) (MAR05975)
   citrulline [extracellular] + methionine [cytosol] => citrulline [cytosol] + methionine [extracellular]
   Genes: SLC7A9 and SLC7A6 and SLC3A1
   Evidence: PMID 14770309, 14770310

302. transport of citrulline and methionine (cytosol to extracellular) (MAR05851)
   citrulline [cytosol] + methionine [extracellular] + Na+ [extracellular] => citrulline [extracellular] + methionine [cytosol] + Na+ [cytosol]
   Genes: SLC7A6
   Evidence: PMID 14770309, 14770310

303. transport of citrulline and tryptophan (cytosol to extracellular) (MAR05976)
   citrulline [extracellular] + tryptophan [cytosol] => citrulline [cytosol] + tryptophan [extracellular]
   Genes: SLC7A9 and SLC7A6 and SLC3A1
   Evidence: PMID 14770309, 14770310

304. transport of citrulline and phenylalanine (cytosol to extracellular) (MAR05861)
   citrulline [cytosol] + Na+ [extracellular] + phenylalanine [extracellular] => citrulline [extracellular] + Na+ [cytosol] + phenylalanine [cytosol]
   Genes: SLC7A6
   Evidence: PMID 14770309, 14770310

305. transport of citrulline and phenylalanine (cytosol to extracellular) (MAR05977)
   citrulline [extracellular] + phenylalanine [cytosol] => citrulline [cytosol] + phenylalanine [extracellular]
   Genes: SLC7A9 and SLC7A6 and SLC3A1
   Evidence: PMID 14770309, 14770310

306. transport of citrulline and tyrosine (cytosol to extracellular) (MAR05866)
   citrulline [cytosol] + Na+ [extracellular] + tyrosine [extracellular] => citrulline [extracellular] + Na+ [cytosol] + tyrosine [cytosol]
   Genes: SLC7A6
   Evidence: PMID 14770309, 14770310

307. transport of citrulline and tyrosine (cytosol to extracellular) (MAR05978)
   citrulline [extracellular] + tyrosine [cytosol] => citrulline [cytosol] + tyrosine [extracellular]
   Genes: SLC7A9 and SLC7A6 and SLC3A1
   Evidence: PMID 14770309, 14770310

308. transport of citrulline and cysteine (cytosol to extracellular) (MAR05871)
   citrulline [cytosol] + cysteine [extracellular] + Na+ [extracellular] => citrulline [extracellular] + cysteine [cytosol] + Na+ [cytosol]
   Genes: SLC7A6
   Evidence: PMID 14770309, 14770310

309. transport of citrulline and cysteine (cytosol to extracellular) (MAR05979)
   citrulline [extracellular] + cysteine [cytosol] => citrulline [cytosol] + cysteine [extracellular]
   Genes: SLC7A9 and SLC7A6 and SLC3A1
   Evidence: PMID 14770309, 14770310

310. transport of citrulline and leucine (cytosol to extracellular) (MAR05876)
   citrulline [cytosol] + leucine [extracellular] + Na+ [extracellular] => citrulline [extracellular] + leucine [cytosol] + Na+ [cytosol]
   Evidence: PMID 14770309, 14770310

311. transport of citrulline and leucine (cytosol to extracellular) (MAR05980)
   citrulline [extracellular] + leucine [cytosol] => citrulline [cytosol] + leucine [extracellular]
   Genes: SLC7A9 and SLC7A6 and SLC3A1
   Evidence: PMID 14770309, 14770310

312. transport of citrulline and proline (cytosol to extracellular) (MAR05881)
   citrulline [cytosol] + Na+ [extracellular] + proline [extracellular] => citrulline [extracellular] + Na+ [cytosol] + proline [cytosol]
   Genes: SLC7A6
   Evidence: PMID 14770309, 14770310

313. transport of citrulline and proline (cytosol to extracellular) (MAR05981)
   citrulline [extracellular] + proline [cytosol] => citrulline [cytosol] + proline [extracellular]
   Genes: SLC7A9 and SLC7A6 and SLC3A1
   Evidence: PMID 14770309, 14770310

314. transport of citrulline and threonine (cytosol to extracellular) (MAR05896)
   citrulline [cytosol] + Na+ [extracellular] + threonine [extracellular] => citrulline [extracellular] + Na+ [cytosol] + threonine [cytosol]
   Genes: SLC7A6
   Evidence: PMID 14770309, 14770310

315. transport of asparagine and citrulline (cytosol to extracellular) (MAR05982)
   asparagine [cytosol] + citrulline [extracellular] => asparagine [extracellular] + citrulline [cytosol]
   Genes: SLC7A9 and SLC7A6 and SLC3A1
   Evidence: PMID 14770309, 14770310

316. transport of asparagine (cytosol to extracellular) (MAR05088)
   asparagine [extracellular] => asparagine [cytosol]
   Genes: (SLC7A8 and SLC3A2) or SLC7A5 or SLC36A1 or SLC43A1 or SLC7A7
   Evidence: PMID 12930836, 16288981, 911815, 10049700, 10574970, 11389679, 11557028, 11564694, 12824232, 14574404

317. transport of asparagine (cytosol to mitochondria) (MAR05096)
   asparagine [cytosol] => asparagine [mitochondria]
   Evidence: PMID 11452978

318. transport of asparagine and glycine (cytosol to extracellular) (MAR05468)
   asparagine [cytosol] + glycine [extracellular] <=> asparagine [extracellular] + glycine [cytosol]
   Evidence: PMID 14770309, 14770310

319. transport of asparagine (cytosol to extracellular) (MAR05311)
   asparagine [extracellular] + Na+ [extracellular] => asparagine [cytosol] + Na+ [cytosol]
   Genes: SLC6A15 or SLC38A1 or SLC38A2 or SLC38A4
   Evidence: PMID 12845534, 10823827, 11452978, 15632147

320. transport of asparagine and glutamine (cytosol to extracellular) (MAR05495)
   asparagine [cytosol] + glutamine [extracellular] <=> asparagine [extracellular] + glutamine [cytosol]
   Genes: SLC7A5
   Evidence: PMID 14770309, 14770310

321. transport of asparagine (cytosol to extracellular) (MAR05313)
   asparagine [extracellular] + H+ [cytosol] + 2 Na+ [extracellular] => asparagine [cytosol] + H+ [extracellular] + 2 Na+ [cytosol]
   Genes: SLC38A5 or SLC38A3

322. transport of asparagine and serine (cytosol to extracellular) (MAR05507)
   asparagine [cytosol] + serine [extracellular] <=> asparagine [extracellular] + serine [cytosol]
   Genes: SLC7A5
   Evidence: PMID 14770309, 14770310

323. transport of asparagine and methionine (cytosol to extracellular) (MAR05518)
   asparagine [cytosol] + methionine [extracellular] <=> asparagine [extracellular] + methionine [cytosol]
   Genes: SLC7A5
   Evidence: PMID 14770309, 14770310

324. transport of asparagine and tryptophan (cytosol to extracellular) (MAR05528)
   asparagine [cytosol] + tryptophan [extracellular] <=> asparagine [extracellular] + tryptophan [cytosol]
   Genes: SLC7A5
   Evidence: PMID 14770309, 14770310

325. transport of asparagine and phenylalanine (cytosol to extracellular) (MAR05537)
   asparagine [cytosol] + phenylalanine [extracellular] <=> asparagine [extracellular] + phenylalanine [cytosol]
   Genes: SLC7A5
   Evidence: PMID 14770309, 14770310

326. transport of asparagine and tyrosine (cytosol to extracellular) (MAR05545)
   asparagine [cytosol] + tyrosine [extracellular] <=> asparagine [extracellular] + tyrosine [cytosol]
   Genes: SLC7A5
   Evidence: PMID 14770309, 14770310

327. transport of asparagine and cysteine (cytosol to extracellular) (MAR05552)
   asparagine [cytosol] + cysteine [extracellular] <=> asparagine [extracellular] + cysteine [cytosol]
   Genes: SLC7A5
   Evidence: PMID 14770309, 14770310

328. transport of asparagine and leucine (cytosol to extracellular) (MAR05558)
   asparagine [cytosol] + leucine [extracellular] <=> asparagine [extracellular] + leucine [cytosol]
   Genes: SLC7A5
   Evidence: PMID 14770309, 14770310

329. transport of asparagine and proline (cytosol to extracellular) (MAR05563)
   asparagine [cytosol] + proline [extracellular] <=> asparagine [extracellular] + proline [cytosol]
   Genes: SLC7A5
   Evidence: PMID 14770309, 14770310

330. transport of asparagine and valine (cytosol to extracellular) (MAR05568)
   asparagine [cytosol] + valine [extracellular] <=> asparagine [extracellular] + valine [cytosol]
   Genes: SLC7A5
   Evidence: PMID 14770309, 14770310

331. transport of asparagine and threonine (cytosol to extracellular) (MAR05569)
   asparagine [cytosol] + threonine [extracellular] <=> asparagine [extracellular] + threonine [cytosol]
   Genes: SLC7A5
   Evidence: PMID 14770309, 14770310

332. transport of asparagine and homoserine (cytosol to extracellular) (MAR05570)
   asparagine [cytosol] + homoserine [extracellular] <=> asparagine [extracellular] + homoserine [cytosol]
   Genes: SLC7A5
   Evidence: PMID 14770309, 14770310

333. transport of asparagine and isoleucine (cytosol to extracellular) (MAR05571)
   asparagine [cytosol] + isoleucine [extracellular] <=> asparagine [extracellular] + isoleucine [cytosol]
   Genes: SLC7A5
   Evidence: PMID 14770309, 14770310

334. transport of asparagine and glycine (cytosol to extracellular) (MAR05752)
   asparagine [extracellular] + glycine [cytosol] + Na+ [extracellular] => asparagine [cytosol] + glycine [extracellular] + Na+ [cytosol]
   Genes: SLC7A6
   Evidence: PMID 14770309, 14770310

335. transport of asparagine and glycine (cytosol to extracellular) (MAR05597)
   asparagine [cytosol] + glycine [extracellular] + Na+ [extracellular] => asparagine [extracellular] + glycine [cytosol] + Na+ [cytosol]
   Evidence: PMID 14770309, 14770310

336. transport of asparagine and glutamine (cytosol to extracellular) (MAR05754)
   asparagine [extracellular] + glutamine [cytosol] + Na+ [extracellular] => asparagine [cytosol] + glutamine [extracellular] + Na+ [cytosol]
   Genes: SLC1A5
   Evidence: PMID 14770309, 14770310

337. transport of asparagine and glutamine (cytosol to extracellular) (MAR05627)
   asparagine [cytosol] + glutamine [extracellular] + Na+ [extracellular] => asparagine [extracellular] + glutamine [cytosol] + Na+ [cytosol]
   Genes: SLC1A5
   Evidence: PMID 14770309, 14770310

338. transport of asparagine and serine (cytosol to extracellular) (MAR05755)
   asparagine [extracellular] + Na+ [extracellular] + serine [cytosol] => asparagine [cytosol] + Na+ [cytosol] + serine [extracellular]
   Genes: SLC7A6 or SLC1A5
   Evidence: PMID 14770309, 14770310

339. transport of asparagine and serine (cytosol to extracellular) (MAR05642)
   asparagine [cytosol] + Na+ [extracellular] + serine [extracellular] => asparagine [extracellular] + Na+ [cytosol] + serine [cytosol]
   Genes: SLC1A5
   Evidence: PMID 14770309, 14770310

340. transport of asparagine and cysteine (cytosol to extracellular) (MAR05760)
   asparagine [extracellular] + cysteine [cytosol] + Na+ [extracellular] => asparagine [cytosol] + cysteine [extracellular] + Na+ [cytosol]
   Genes: SLC1A5
   Evidence: PMID 14770309, 14770310

341. transport of asparagine and methionine (cytosol to extracellular) (MAR05657)
   asparagine [cytosol] + methionine [extracellular] + Na+ [extracellular] => asparagine [extracellular] + methionine [cytosol] + Na+ [cytosol]
   Genes: SLC7A6 or SLC7A5
   Evidence: PMID 14770309, 14770310

342. transport of asparagine and proline (cytosol to extracellular) (MAR05762)
   asparagine [extracellular] + Na+ [extracellular] + proline [cytosol] => asparagine [cytosol] + Na+ [cytosol] + proline [extracellular]
   Evidence: PMID 14770309, 14770310

343. transport of asparagine and tryptophan (cytosol to extracellular) (MAR05672)
   asparagine [cytosol] + Na+ [extracellular] + tryptophan [extracellular] => asparagine [extracellular] + Na+ [cytosol] + tryptophan [cytosol]
   Genes: SLC7A5
   Evidence: PMID 14770309, 14770310

344. transport of asparagine and valine (cytosol to extracellular) (MAR05763)
   asparagine [extracellular] + Na+ [extracellular] + valine [cytosol] => asparagine [cytosol] + Na+ [cytosol] + valine [extracellular]
   Evidence: PMID 14770309, 14770310

345. transport of asparagine and phenylalanine (cytosol to extracellular) (MAR05687)
   asparagine [cytosol] + Na+ [extracellular] + phenylalanine [extracellular] => asparagine [extracellular] + Na+ [cytosol] + phenylalanine [cytosol]
   Genes: SLC7A6
   Evidence: PMID 14770309, 14770310

346. transport of asparagine and threonine (cytosol to extracellular) (MAR05764)
   asparagine [extracellular] + Na+ [extracellular] + threonine [cytosol] => asparagine [cytosol] + Na+ [cytosol] + threonine [extracellular]
   Genes: SLC7A6 or SLC1A5
   Evidence: PMID 14770309, 14770310

347. transport of asparagine and tyrosine (cytosol to extracellular) (MAR05702)
   asparagine [cytosol] + Na+ [extracellular] + tyrosine [extracellular] => asparagine [extracellular] + Na+ [cytosol] + tyrosine [cytosol]
   Genes: SLC7A6
   Evidence: PMID 14770309, 14770310

348. transport of asparagine and homoserine (cytosol to extracellular) (MAR05765)
   asparagine [extracellular] + homoserine [cytosol] + Na+ [extracellular] => asparagine [cytosol] + homoserine [extracellular] + Na+ [cytosol]
   Evidence: PMID 14770309, 14770310

349. transport of asparagine and cysteine (cytosol to extracellular) (MAR05717)
   asparagine [cytosol] + cysteine [extracellular] + Na+ [extracellular] => asparagine [extracellular] + cysteine [cytosol] + Na+ [cytosol]
   Genes: SLC1A5 or SLC1A4
   Evidence: PMID 14770309, 14770310

350. transport of asparagine and isoleucine (cytosol to extracellular) (MAR05766)
   asparagine [extracellular] + isoleucine [cytosol] + Na+ [extracellular] => asparagine [cytosol] + isoleucine [extracellular] + Na+ [cytosol]
   Evidence: PMID 14770309, 14770310

351. transport of asparagine and leucine (cytosol to extracellular) (MAR05732)
   asparagine [cytosol] + leucine [extracellular] + Na+ [extracellular] => asparagine [extracellular] + leucine [cytosol] + Na+ [cytosol]
   Genes: SLC7A6
   Evidence: PMID 14770309, 14770310

352. transport of asparagine and lysine (cytosol to extracellular) (MAR05882)
   asparagine [extracellular] + lysine [cytosol] + Na+ [extracellular] => asparagine [cytosol] + lysine [extracellular] + Na+ [cytosol]
   Genes: SLC7A6
   Evidence: PMID 14770309, 14770310

353. transport of asparagine and proline (cytosol to extracellular) (MAR05747)
   asparagine [cytosol] + Na+ [extracellular] + proline [extracellular] => asparagine [extracellular] + Na+ [cytosol] + proline [cytosol]
   Evidence: PMID 14770309, 14770310

354. transport of asparagine and ornithine (cytosol to extracellular) (MAR05884)
   asparagine [extracellular] + Na+ [extracellular] + ornithine [cytosol] => asparagine [cytosol] + Na+ [cytosol] + ornithine [extracellular]
   Genes: SLC7A6
   Evidence: PMID 14770309, 14770310

355. transport of asparagine and valine (cytosol to extracellular) (MAR05778)
   asparagine [cytosol] + Na+ [extracellular] + valine [extracellular] => asparagine [extracellular] + Na+ [cytosol] + valine [cytosol]
   Evidence: PMID 14770309, 14770310

356. transport of asparagine and histidine (cytosol to extracellular) (MAR05885)
   asparagine [extracellular] + histidine [cytosol] + Na+ [extracellular] => asparagine [cytosol] + histidine [extracellular] + Na+ [cytosol]
   Genes: SLC7A6
   Evidence: PMID 14770309, 14770310

357. transport of asparagine and threonine (cytosol to extracellular) (MAR05793)
   asparagine [cytosol] + Na+ [extracellular] + threonine [extracellular] => asparagine [extracellular] + Na+ [cytosol] + threonine [cytosol]
   Genes: SLC1A5
   Evidence: PMID 14770309, 14770310

358. transport of asparagine (cytosol to extracellular) (MAR06382)
   asparagine [extracellular] + H+ [cytosol] + Na+ [extracellular] => asparagine [cytosol] + H+ [extracellular] + Na+ [cytosol]
   Genes: SLC38A5 or SLC38A1 or SLC38A2 or SLC38A4
   Evidence: PMID 12845534

359. transport of asparagine and homoserine (cytosol to extracellular) (MAR05808)
   asparagine [cytosol] + homoserine [extracellular] + Na+ [extracellular] => asparagine [extracellular] + homoserine [cytosol] + Na+ [cytosol]
   Evidence: PMID 14770309, 14770310

360. Transport of L-Asparagine by Atb0 Transporter (MAR06865)
   asparagine [extracellular] + chloride [extracellular] + 2 Na+ [extracellular] => asparagine [cytosol] + chloride [cytosol] + 2 Na+ [cytosol]
   Genes: SLC6A14
   Evidence: PMID 18195088

361. transport of asparagine and isoleucine (cytosol to extracellular) (MAR05823)
   asparagine [cytosol] + isoleucine [extracellular] + Na+ [extracellular] => asparagine [extracellular] + isoleucine [cytosol] + Na+ [cytosol]
   Genes: SLC7A6
   Evidence: PMID 14770309, 14770310

362. Asparagine Transport by B0At3 (MAR09872)
   asparagine [extracellular] + chloride [extracellular] + Na+ [extracellular] => asparagine [cytosol] + chloride [cytosol] + Na+ [cytosol]
   Genes: CLTRN and SLC6A18

363. transport of asparagine and lysine (cytosol to extracellular) (MAR05918)
   asparagine [cytosol] + lysine [extracellular] => asparagine [extracellular] + lysine [cytosol]
   Genes: SLC7A9 and SLC7A6 and SLC3A1
   Evidence: PMID 14770309, 14770310

364. transport of lysine and ornithine (cytosol to extracellular) (MAR05579)
   lysine [cytosol] + ornithine [extracellular] <=> lysine [extracellular] + ornithine [cytosol]
   Genes: SLC7A6 or SLC7A5
   Evidence: PMID 14770309, 14770310

365. transport of lysine (cytosol to extracellular) (MAR05071)
   lysine [extracellular] => lysine [cytosol]
   Genes: SLC7A2 or SLC7A1 or SLC7A3
   Evidence: PMID 17466261, 7718542, 10049700, 10072483, 10391915, 10574970, 11004451, 11311135, 11389679, 11557028, 11564694, 11742812, 11827462, 12117417, 12824232, 14574404, 14770310, 7690540, 9751058, 9759917, 12883891, 16288981, 1904693, 4424190, 6432599, 9868191, 15465786, 16082501

366. transport of glycine and lysine (cytosol to extracellular) (MAR05827)
   glycine [extracellular] + lysine [cytosol] + Na+ [extracellular] => glycine [cytosol] + lysine [extracellular] + Na+ [cytosol]
   Genes: SLC7A6
   Evidence: PMID 14770309, 14770310

367. transport of glutamine and glycine (cytosol to extracellular) (MAR05459)
   glutamine [cytosol] + glycine [extracellular] <=> glutamine [extracellular] + glycine [cytosol]
   Genes: SLC7A5
   Evidence: PMID 14770309, 14770310

368. transport of glutamine (cytosol to extracellular) (MAR05078)
   glutamine [cytosol] <=> glutamine [extracellular]
   Genes: (SLC7A8 and SLC3A2) or SLC7A5 or SLC36A1 or SLC43A1 or SLC7A7
   Evidence: PMID 12930836, 16288981, 911815, 10049700, 10574970, 11389679, 11557028, 11564694, 12824232, 14574404

369. transport of glutamine (cytosol to extracellular) (MAR05308)
   glutamine [extracellular] + Na+ [extracellular] => glutamine [cytosol] + Na+ [cytosol]
   Genes: SLC6A15 or SLC1A5 or SLC38A1 or SLC38A2 or SLC38A4 or SLC6A19
   Evidence: PMID 12845534, 10823827, 11452978, 15632147

370. L-Glutamine Transport via Electroneutral Transporter (MAR01381)
   glutamine [cytosol] => glutamine [mitochondria]

371. transport of glutamine (cytosol to mitochondria) (MAR05102)
   glutamine [mitochondria] + H+ [inner mitochondria] => glutamine [cytosol] + H+ [mitochondria]

372. transport of glutamine (cytosol to mitochondria) (MAR05101)
   glutamine [cytosol] + H+ [inner mitochondria] => glutamine [mitochondria] + H+ [mitochondria]
   Evidence: PMID 11004451, 2015813

373. transport of glutamine and serine (cytosol to extracellular) (MAR05487)
   glutamine [cytosol] + serine [extracellular] <=> glutamine [extracellular] + serine [cytosol]
   Genes: SLC7A5 or SLC7A10 or SLC3A2
   Evidence: PMID 14770309, 14770310

374. transport of glutamine and methionine (cytosol to extracellular) (MAR05488)
   glutamine [cytosol] + methionine [extracellular] <=> glutamine [extracellular] + methionine [cytosol]
   Genes: SLC7A5
   Evidence: PMID 14770309, 14770310

375. transport of glutamine and tryptophan (cytosol to extracellular) (MAR05489)
   glutamine [cytosol] + tryptophan [extracellular] <=> glutamine [extracellular] + tryptophan [cytosol]
   Genes: SLC7A5
   Evidence: PMID 14770309, 14770310

376. transport of glutamine and phenylalanine (cytosol to extracellular) (MAR05490)
   glutamine [cytosol] + phenylalanine [extracellular] <=> glutamine [extracellular] + phenylalanine [cytosol]
   Genes: SLC7A5
   Evidence: PMID 14770309, 14770310

377. transport of glutamine and tyrosine (cytosol to extracellular) (MAR05491)
   glutamine [cytosol] + tyrosine [extracellular] <=> glutamine [extracellular] + tyrosine [cytosol]
   Genes: SLC7A5
   Evidence: PMID 14770309, 14770310

378. transport of cysteine and glutamine (cytosol to extracellular) (MAR05492)
   cysteine [cytosol] + glutamine [extracellular] <=> cysteine [extracellular] + glutamine [cytosol]
   Genes: (SLC7A10 and SLC3A2) or (SLC7A5 and SLC3A2)
   Evidence: PMID 14770309, 14770310

379. transport of cysteine (cytosol to extracellular) (MAR05084)
   cysteine [extracellular] => cysteine [cytosol]
   Genes: (SLC7A8 and SLC3A2) or SLC7A5 or SLC7A10 or SLC43A1 or SLC7A7 or SLC7A3
   Evidence: PMID 12930836, 16288981, 911815, 10049700, 10574970, 11389679, 11557028, 11564694, 12824232, 14574404

380. transport of cysteine (cytosol to mitochondria) (MAR05121)
   cysteine [cytosol] => cysteine [mitochondria]
   Evidence: PMID 911815, 12930836, 16288981

381. transport of cysteine and glycine (cytosol to extracellular) (MAR05465)
   cysteine [cytosol] + glycine [extracellular] <=> cysteine [extracellular] + glycine [cytosol]
   Genes: (SLC7A8 and SLC3A2) or SLC7A5
   Evidence: PMID 14770309, 14770310

382. transport of cysteine and serine (cytosol to extracellular) (MAR05504)
   cysteine [cytosol] + serine [extracellular] <=> cysteine [extracellular] + serine [cytosol]
   Genes: SLC7A5
   Evidence: PMID 14770309, 14770310

383. transport of cysteine and methionine (cytosol to extracellular) (MAR05515)
   cysteine [cytosol] + methionine [extracellular] <=> cysteine [extracellular] + methionine [cytosol]
   Genes: SLC7A5
   Evidence: PMID 14770309, 14770310

384. transport of cysteine and tryptophan (cytosol to extracellular) (MAR05525)
   cysteine [cytosol] + tryptophan [extracellular] <=> cysteine [extracellular] + tryptophan [cytosol]
   Genes: SLC7A5
   Evidence: PMID 14770309, 14770310

385. transport of cysteine and phenylalanine (cytosol to extracellular) (MAR05534)
   cysteine [cytosol] + phenylalanine [extracellular] <=> cysteine [extracellular] + phenylalanine [cytosol]
   Genes: SLC7A5
   Evidence: PMID 14770309, 14770310

386. transport of cysteine and tyrosine (cytosol to extracellular) (MAR05542)
   cysteine [cytosol] + tyrosine [extracellular] <=> cysteine [extracellular] + tyrosine [cytosol]
   Genes: SLC7A5
   Evidence: PMID 14770309, 14770310

387. transport of cysteine and leucine (cytosol to extracellular) (MAR05550)
   cysteine [extracellular] + leucine [cytosol] => cysteine [cytosol] + leucine [extracellular]
   Genes: SLC7A9 and SLC3A1
   Evidence: PMID 14770309, 14770310

388. transport of cysteine and proline (cytosol to extracellular) (MAR05551)
   cysteine [cytosol] + proline [extracellular] <=> cysteine [extracellular] + proline [cytosol]
   Genes: SLC7A5
   Evidence: PMID 14770309, 14770310

389. transport of cysteine and valine (cytosol to extracellular) (MAR05553)
   cysteine [cytosol] + valine [extracellular] <=> cysteine [extracellular] + valine [cytosol]
   Genes: SLC7A5
   Evidence: PMID 14770309, 14770310

390. transport of cysteine and threonine (cytosol to extracellular) (MAR05554)
   cysteine [cytosol] + threonine [extracellular] <=> cysteine [extracellular] + threonine [cytosol]
   Genes: SLC7A5
   Evidence: PMID 14770309, 14770310

391. transport of cysteine and homoserine (cytosol to extracellular) (MAR05555)
   cysteine [cytosol] + homoserine [extracellular] <=> cysteine [extracellular] + homoserine [cytosol]
   Genes: SLC7A5
   Evidence: PMID 14770309, 14770310

392. transport of cysteine and isoleucine (cytosol to extracellular) (MAR05556)
   cysteine [cytosol] + isoleucine [extracellular] <=> cysteine [extracellular] + isoleucine [cytosol]
   Genes: SLC7A5
   Evidence: PMID 14770309, 14770310

393. transport of cysteine and glycine (cytosol to extracellular) (MAR05707)
   cysteine [extracellular] + glycine [cytosol] + Na+ [extracellular] => cysteine [cytosol] + glycine [extracellular] + Na+ [cytosol]
   Genes: SLC7A6
   Evidence: PMID 14770309, 14770310

394. transport of cysteine and glycine (cytosol to extracellular) (MAR05594)
   cysteine [cytosol] + glycine [extracellular] + Na+ [extracellular] => cysteine [extracellular] + glycine [cytosol] + Na+ [cytosol]
   Genes: SLC7A6 or SLC7A5
   Evidence: PMID 14770309, 14770310

395. transport of cysteine and glutamine (cytosol to extracellular) (MAR05709)
   cysteine [extracellular] + glutamine [cytosol] + Na+ [extracellular] => cysteine [cytosol] + glutamine [extracellular] + Na+ [cytosol]
   Genes: SLC7A6 or SLC1A5 or SLC1A4
   Evidence: PMID 14770309, 14770310

396. transport of cysteine and glutamine (cytosol to extracellular) (MAR05624)
   cysteine [cytosol] + glutamine [extracellular] + Na+ [extracellular] => cysteine [extracellular] + glutamine [cytosol] + Na+ [cytosol]
   Genes: SLC7A6 or SLC1A5
   Evidence: PMID 14770309, 14770310

397. transport of cysteine and serine (cytosol to extracellular) (MAR05710)
   cysteine [extracellular] + Na+ [extracellular] + serine [cytosol] => cysteine [cytosol] + Na+ [cytosol] + serine [extracellular]
   Genes: SLC1A5 or SLC1A4
   Evidence: PMID 14770309, 14770310

398. transport of cysteine and serine (cytosol to extracellular) (MAR05639)
   cysteine [cytosol] + Na+ [extracellular] + serine [extracellular] => cysteine [extracellular] + Na+ [cytosol] + serine [cytosol]
   Genes: SLC7A6 or SLC1A5 or SLC1A4
   Evidence: PMID 14770309, 14770310

399. transport of cysteine and methionine (cytosol to extracellular) (MAR05711)
   cysteine [extracellular] + methionine [cytosol] + Na+ [extracellular] => cysteine [cytosol] + methionine [extracellular] + Na+ [cytosol]
   Genes: SLC7A6
   Evidence: PMID 14770309, 14770310

400. transport of cysteine and methionine (cytosol to extracellular) (MAR05654)
   cysteine [cytosol] + methionine [extracellular] + Na+ [extracellular] => cysteine [extracellular] + methionine [cytosol] + Na+ [cytosol]
   Genes: SLC7A5
   Evidence: PMID 14770309, 14770310

401. transport of cysteine and tryptophan (cytosol to extracellular) (MAR05712)
   cysteine [extracellular] + Na+ [extracellular] + tryptophan [cytosol] => cysteine [cytosol] + Na+ [cytosol] + tryptophan [extracellular]
   Genes: SLC7A6
   Evidence: PMID 14770309, 14770310

402. transport of cysteine and tryptophan (cytosol to extracellular) (MAR05669)
   cysteine [cytosol] + Na+ [extracellular] + tryptophan [extracellular] => cysteine [extracellular] + Na+ [cytosol] + tryptophan [cytosol]
   Genes: SLC7A5
   Evidence: PMID 14770309, 14770310

403. transport of cysteine and phenylalanine (cytosol to extracellular) (MAR05713)
   cysteine [extracellular] + Na+ [extracellular] + phenylalanine [cytosol] => cysteine [cytosol] + Na+ [cytosol] + phenylalanine [extracellular]
   Evidence: PMID 14770309, 14770310

404. transport of cysteine and phenylalanine (cytosol to extracellular) (MAR05684)
   cysteine [cytosol] + Na+ [extracellular] + phenylalanine [extracellular] => cysteine [extracellular] + Na+ [cytosol] + phenylalanine [cytosol]
   Evidence: PMID 14770309, 14770310

405. transport of cysteine and tyrosine (cytosol to extracellular) (MAR05714)
   cysteine [extracellular] + Na+ [extracellular] + tyrosine [cytosol] => cysteine [cytosol] + Na+ [cytosol] + tyrosine [extracellular]
   Evidence: PMID 14770309, 14770310

406. transport of cysteine and tyrosine (cytosol to extracellular) (MAR05699)
   cysteine [cytosol] + Na+ [extracellular] + tyrosine [extracellular] => cysteine [extracellular] + Na+ [cytosol] + tyrosine [cytosol]
   Genes: SLC7A6
   Evidence: PMID 14770309, 14770310

407. transport of cysteine and leucine (cytosol to extracellular) (MAR05715)
   cysteine [extracellular] + leucine [cytosol] + Na+ [extracellular] => cysteine [cytosol] + leucine [extracellular] + Na+ [cytosol]
   Genes: SLC7A6
   Evidence: PMID 14770309, 14770310

408. transport of cysteine and leucine (cytosol to extracellular) (MAR05730)
   cysteine [cytosol] + leucine [extracellular] + Na+ [extracellular] => cysteine [extracellular] + leucine [cytosol] + Na+ [cytosol]
   Genes: SLC7A6
   Evidence: PMID 14770309, 14770310

409. transport of cysteine and proline (cytosol to extracellular) (MAR05716)
   cysteine [extracellular] + Na+ [extracellular] + proline [cytosol] => cysteine [cytosol] + Na+ [cytosol] + proline [extracellular]
   Genes: SLC7A6
   Evidence: PMID 14770309, 14770310

410. transport of cysteine and threonine (cytosol to extracellular) (MAR05790)
   cysteine [cytosol] + Na+ [extracellular] + threonine [extracellular] => cysteine [extracellular] + Na+ [cytosol] + threonine [cytosol]
   Genes: SLC1A5 or SLC1A4
   Evidence: PMID 14770309, 14770310

411. transport of cysteine and valine (cytosol to extracellular) (MAR05718)
   cysteine [extracellular] + Na+ [extracellular] + valine [cytosol] => cysteine [cytosol] + Na+ [cytosol] + valine [extracellular]
   Evidence: PMID 14770309, 14770310

412. transport of cysteine and isoleucine (cytosol to extracellular) (MAR05820)
   cysteine [cytosol] + isoleucine [extracellular] + Na+ [extracellular] => cysteine [extracellular] + isoleucine [cytosol] + Na+ [cytosol]
   Genes: SLC7A6
   Evidence: PMID 14770309, 14770310

413. transport of cysteine and threonine (cytosol to extracellular) (MAR05719)
   cysteine [extracellular] + Na+ [extracellular] + threonine [cytosol] => cysteine [cytosol] + Na+ [cytosol] + threonine [extracellular]
   Genes: SLC1A5 or SLC1A4
   Evidence: PMID 14770309, 14770310

414. transport of cysteine and lysine (cytosol to extracellular) (MAR05915)
   cysteine [cytosol] + lysine [extracellular] => cysteine [extracellular] + lysine [cytosol]
   Genes: SLC7A9 and SLC7A6 and SLC3A1
   Evidence: PMID 14770309, 14770310

415. transport of cysteine and homoserine (cytosol to extracellular) (MAR05720)
   cysteine [extracellular] + homoserine [cytosol] + Na+ [extracellular] => cysteine [cytosol] + homoserine [extracellular] + Na+ [cytosol]
   Evidence: PMID 14770309, 14770310

416. transport of cysteine and ornithine (cytosol to extracellular) (MAR05947)
   cysteine [cytosol] + ornithine [extracellular] => cysteine [extracellular] + ornithine [cytosol]
   Genes: SLC7A9 and SLC7A6 and SLC3A1
   Evidence: PMID 14770309, 14770310

417. transport of cysteine and isoleucine (cytosol to extracellular) (MAR05721)
   cysteine [extracellular] + isoleucine [cytosol] + Na+ [extracellular] => cysteine [cytosol] + isoleucine [extracellular] + Na+ [cytosol]
   Genes: SLC7A6
   Evidence: PMID 14770309, 14770310

418. transport of cysteine and histidine (cytosol to extracellular) (MAR05963)
   cysteine [cytosol] + histidine [extracellular] => cysteine [extracellular] + histidine [cytosol]
   Genes: SLC7A9 and SLC7A6 and SLC3A1
   Evidence: PMID 14770309, 14770310

419. transport of cysteine and lysine (cytosol to extracellular) (MAR05867)
   cysteine [extracellular] + lysine [cytosol] + Na+ [extracellular] => cysteine [cytosol] + lysine [extracellular] + Na+ [cytosol]
   Genes: SLC7A6
   Evidence: PMID 14770309, 14770310

420. transport of cysteine (cytosol to extracellular) (MAR06887)
   cysteine [extracellular] + H+ [cytosol] + Na+ [extracellular] <=> cysteine [cytosol] + H+ [extracellular] + Na+ [cytosol]
   Genes: SLC38A5
   Evidence: PMID 12845534, 4652039, 18195088

421. transport of glycine and lysine (cytosol to extracellular) (MAR05907)
   glycine [cytosol] + lysine [extracellular] => glycine [extracellular] + lysine [cytosol]
   Genes: SLC7A9 and SLC7A6 and SLC3A1
   Evidence: PMID 14770309, 14770310

422. transport of glycine (cytosol to extracellular) (MAR05076)
   glycine [extracellular] => glycine [cytosol]
   Genes: (SLC7A8 and SLC3A2) or SLC7A5 or SLC36A1 or SLC7A10 or SLC43A1 or SLC6A18
   Evidence: PMID 12930836, 16288981, 911815, 10049700, 10574970, 11389679, 11557028, 11564694, 12824232, 14574404

423. transport of glycine and serine (cytosol to extracellular) (MAR05460)
   glycine [cytosol] + serine [extracellular] <=> glycine [extracellular] + serine [cytosol]
   Genes: SLC7A5 or SLC7A10 or SLC3A2
   Evidence: PMID 14770309, 14770310

424. transport of glycine (cytosol to extracellular) (MAR05320)
   glycine [extracellular] + Na+ [extracellular] => glycine [cytosol] + Na+ [cytosol]
   Genes: SLC38A1 or SLC38A2 or SLC38A4 or SLC6A19
   Evidence: PMID 12845534, 10823827, 11452978, 15632147

425. transport of glycine and methionine (cytosol to extracellular) (MAR05461)
   glycine [cytosol] + methionine [extracellular] <=> glycine [extracellular] + methionine [cytosol]
   Genes: SLC7A5
   Evidence: PMID 14770309, 14770310

426. transport of chloride and glycine (cytosol to extracellular) (MAR05457)
   chloride [extracellular] + glycine [extracellular] + 3 Na+ [extracellular] => chloride [cytosol] + glycine [cytosol] + 3 Na+ [cytosol]
   Genes: SLC6A5

427. transport of glycine and tryptophan (cytosol to extracellular) (MAR05462)
   glycine [cytosol] + tryptophan [extracellular] <=> glycine [extracellular] + tryptophan [cytosol]
   Genes: SLC7A5
   Evidence: PMID 14770309, 14770310

428. transport of glycine and phenylalanine (cytosol to extracellular) (MAR05463)
   glycine [cytosol] + phenylalanine [extracellular] <=> glycine [extracellular] + phenylalanine [cytosol]
   Genes: SLC7A5
   Evidence: PMID 14770309, 14770310